One subsystem of Scybalousia_sp900543675_corn_gapFilled_adapted (ParkinsonLab/Chicken_microbiome), a genome-scale metabolic model of an organism or community that the file does not name: 11 reactions and 1 gene.
The model file names no subsystems; reactions are grouped by the subsystem or pathway that their identifiers have in BiGG, VMH, KEGG or MetaCyc, so a group may be only a fragment of its pathway.

1. Adenosine:phosphate alpha-D-ribosyltransferase, EC 2.4.2.1
   Phosphate + Adenosine <-> Ribose 1-phosphate + Adenine  (cytosol)
   Genes: k141_189_1738_2427

2. Deoxyadenosine:orthophosphate ribosyltransferase, EC 2.4.2.1
   Phosphate + Deoxyadenosine <-> Adenine + deoxyribose-1-phosphate  (cytosol)
   Genes: k141_189_1738_2427

3. Deoxyguanosine:orthophosphate ribosyltransferase, EC 2.4.2.1
   Phosphate + Deoxyguanosine <-> Guanine + deoxyribose-1-phosphate  (cytosol)
   Genes: k141_189_1738_2427

4. guanosine:phosphate alpha-D-ribosyltransferase, EC 2.4.2.1
   Phosphate + Guanosine <-> Ribose 1-phosphate + Guanine  (cytosol)
   Genes: k141_189_1738_2427

5. inosine:phosphate alpha-D-ribosyltransferase, EC 2.4.2.1
   Phosphate + Inosine <-> Ribose 1-phosphate + HYXN  (cytosol)
   Genes: k141_189_1738_2427

6. Deoxyinosine:orthophosphate ribosyltransferase, EC 2.4.2.1
   Phosphate + Deoxyinosine <-> HYXN + deoxyribose-1-phosphate  (cytosol)
   Genes: k141_189_1738_2427

7. deoxyuridine:orthophosphate 2-deoxy-D-ribosyltransferase, EC 2.4.2.1
   Phosphate + Deoxyuridine <-> Uracil + deoxyribose-1-phosphate  (cytosol)
   Genes: k141_189_1738_2427

8. purine-nucleoside:phosphate ribosyltransferase, EC 2.4.2.1
   Phosphate + Nebularine <-> Ribose 1-phosphate + Purine  (cytosol)
   Genes: k141_189_1738_2427

9. N-Ribosylnicotinamide:orthophosphate ribosyltransferase, EC 2.4.2.1
   Phosphate + N-Ribosylnicotinamide -> H+ + Ribose 1-phosphate + Nicotinamide  (cytosol)
   Genes: k141_189_1738_2427

10. Nicotinate D-ribonucleoside:orthophosphate ribosyltransferase, EC 2.4.2.1
   Phosphate + Nicotinate D-ribonucleoside -> H+ + Ribose 1-phosphate + Niacin  (cytosol)
   Genes: k141_189_1738_2427

11. Xanthosine:orthophosphate ribosyltransferase, EC 2.4.2.1
   Phosphate + Xanthosine -> Ribose 1-phosphate + XAN  (cytosol)
   Genes: k141_189_1738_2427

Subsystem: adenine and adenosine salvage I